A KEGG organism pathway
Organism: Anaplasma marginale Gypsy Plains (Prokaryotes > Bacteria > Alphaproteobacteria > Anaplasma)
Derived from the reference map by orthology, which does not show that the pathway is active here.

[Genes]
U128_04030: membrane protein [K12340]
U128_04875: preprotein translocase subunit SecD [K03072]
U128_04660: preprotein translocase subunit SecF [K03074]
U128_00935: preprotein translocase subunit SecE [K03073]
U128_00080: preprotein translocase subunit SecG [K03075]
U128_03490: preprotein translocase subunit SecY [K03076]
U128_03970: preprotein translocase subunit YajC [K03210]
U128_01765: insertase [K03217]
secA (U128_04380): preprotein translocase subunit SecA [K03070; EC 7.4.2.8]
U128_04415: cell division protein FtsY [K03110]
U128_00425: preprotein translocase subunit SecB [K03071]
U128_01500: preprotein translocase subunit TatA [K03116]
U128_02855: preprotein translocase subunit TatC [K03118]
U128_03155: type VI secretion protein [K03198]
U128_00365: conjugal transfer protein TrbG [K03204]
U128_03140: type VI secretion protein [K03201]
U128_02920: hypothetical protein [K03203]
U128_05160: hypothetical protein [K03203]
U128_03150: transporter [K03199; EC 7.4.2.8]
U128_04105: hypothetical protein [K03199; EC 7.4.2.8]
U128_05145: type VI secretion protein [K03196; EC 7.4.2.8]
U128_05140: type IV secretion system protein VirD4 [K03205; EC 7.4.2.8]

The pathway described above: Bacterial secretion system - Anaplasma marginale Gypsy Plains
KEGG pathway amp03070
Class: Environmental Information Processing > Membrane transport
